Nucleotide excision repair - Acidovorax carolinensis NA3
KEGG pathway acin03420
Organism: Acidovorax carolinensis NA3 (Prokaryotes > Bacteria > Betaproteobacteria > Acidovorax)
Genes are placed on KEGG's reference pathway by orthology. The organism may not use every step.
Class: Genetic Information Processing > Replication and repair

[Genes]
CBP34_16480: excinuclease ABC subunit A [K03701]
CBP34_18855: excinuclease ABC subunit A [K03701]
CBP34_09950: excinuclease ABC subunit B [K03702]
CBP34_14630: DNA helicase II [K03657; EC 5.6.2.4]
CBP34_14595: DNA polymerase I [K02335; EC 2.7.7.7]
ligA (CBP34_09135): DNA ligase (NAD(+)) LigA [K01972; EC 6.5.1.2]
CBP34_08675: ATP-dependent DNA helicase [K10844; EC 5.6.2.3]
